Pathway: Cyanoamino acid metabolism - Paenarthrobacter sp. R1
KEGG pathway phrz00460
Organism: Paenarthrobacter sp. R1 (Prokaryotes > Bacteria > Actinomycetota > Paenarthrobacter)
Derived from the reference map by orthology, which does not show that the pathway is active here.
Only part of this genome's gene assignments is listed here.
Class: Metabolism > Metabolism of other amino acids

Reactions
- alpha-Aminopropiononitrile => Alanine. alpha-Aminopropiononitrile + 2 H2O <=> Alanine + Ammonia (R03542, EC 3.5.5.1). Catalysed by nitrilase: QN084_10090.
- gamma-Amino-gamma-cyanobutanoate => Glutamate. gamma-Amino-gamma-cyanobutanoate + 2 H2O <=> Glutamate + Ammonia (R01887, EC 3.5.5.1). Catalysed by nitrilase: QN084_10090.
- 3-Cyano-L-alanine => gamma-Glutamyl-beta-cyanoalanine. 3-Cyano-L-alanine + L-Glutamate <=> gamma-Glutamyl-beta-cyanoalanine + H2O (R03970, EC 2.3.2.2). Catalysed by gamma-glutamyltranspeptidase / glutathione hydrolase: ggt (QN084_07135).
- 3-Aminopropiononitrile => gamma-Glutamyl-beta-aminopropiononitrile. 3-Aminopropiononitrile + L-Glutamate <=> gamma-Glutamyl-beta-aminopropiononitrile + H2O (R03971, EC 2.3.2.2). Catalysed by gamma-glutamyltranspeptidase / glutathione hydrolase: ggt.
- Dhurrin => (S)-4-Hydroxymandelonitrile. Dhurrin + H2O <=> (S)-4-Hydroxymandelonitrile + beta-D-Glucose (R10035, EC 3.2.1.21). Catalysed by beta-glucosidase: QN084_14550; beta-glucosidase: QN084_04640.
- Glycine <=> L-Serine. 5,10-Methylenetetrahydrofolate + Glycine + H2O <=> Tetrahydrofolate + L-Serine (R00945, EC 2.1.2.1). Catalysed by glycine hydroxymethyltransferase: glyA (QN084_08770), glyA (QN084_09515), glyA (QN084_17555).
- Prunasin => Mandelonitrile. Prunasin + H2O <=> Mandelonitrile + D-Glucose (R02558, EC 3.2.1.21). Catalysed by beta-glucosidase: QN084_14550; beta-glucosidase: QN084_04640.
- Amygdalin => Prunasin. Prunasin + D-Glucose <=> Amygdalin + H2O (R02985, EC 3.2.1.21). Catalysed by beta-glucosidase: QN084_14550; beta-glucosidase: QN084_04640.
- Lotaustralin => (2R)-2-Hydroxy-2-methylbutanenitrile. Lotaustralin + H2O <=> (2R)-2-Hydroxy-2-methylbutanenitrile + beta-D-Glucose (R10039, EC 3.2.1.21). Catalysed by beta-glucosidase: QN084_14550; beta-glucosidase: QN084_04640.
- Linamarin => Acetone cyanohydrin. Linamarin + H2O <=> Acetone cyanohydrin + beta-D-Glucose (R10040, EC 3.2.1.21). Catalysed by beta-glucosidase: QN084_14550; beta-glucosidase: QN084_04640.
